Catenibacterium_mitsuokai (ChildrenGutMicrobialGEMs): Vitamin B6 metabolism
Organism: Catenibacterium mitsuokai
7 reactions.

1. ATP:pyridoxal 5'-phosphotransferase (rxn00124), EC 2.7.1.35
   ATP + Pyridoxal <=> ADP + Pyridoxal phosphate  (cytosol)

2. ATP:pyridoxal 5'-phosphotransferase (rxn01807), EC 2.7.1.35
   ATP + PM <=> ADP + Pyridoxamine phosphate  (cytosol)

3. ATP:pyridoxal 5'-phosphotransferase (rxn01396), EC 2.7.1.-
   ATP + Pyridoxol <=> ADP + Pyridoxine phosphate  (cytosol)

4. O-Phospho-4-hydroxy-L-threonine phospho-lyase (adding water) (rxn03446), EC 4.2.3.1
   H2O + 4-(Phosphonooxy)-threonine => H+ + Phosphate + 4-Hydroxy-L-threonine  (cytosol)

5. D-erythrose 4-phosphate:NAD+ oxidoreductase (rxn01331), EC 1.2.1.72
   H2O + NAD + D-Erythrose4-phosphate => 2 H+ + NADH + 4-Phosphoerythronate  (cytosol)

6. O-Phospho-4-hydroxy-L-threonine:2-oxoglutarate aminotransferase (rxn03445), EC 2.6.1.52
   2-Oxoglutarate + 4-(Phosphonooxy)-threonine <=> L-Glutamate + 2-Oxo-3-hydroxy-4-phosphobutanoate  (cytosol)

7. rxn05116
   H+ + 2-Amino-3-oxo-4-phosphonooxybutyrate => CO2 + 3-Amino-2-oxopropyl phosphate  (cytosol)
   Genes: unknown gene